Pathway: Arginine and proline metabolism - Anaeromyxobacter sp. K
KEGG pathway ank00330
Organism: Anaeromyxobacter sp. K (Prokaryotes > Bacteria > Myxococcota > Anaeromyxobacter)
Projected from a reference pathway through KEGG orthologs, so not all of it need apply to this organism.
Only part of this genome's gene assignments is listed here.
Class: Metabolism > Amino acid metabolism

Reactions:
  L-Arginine => N2-Succinyl-L-arginine. Succinyl-CoA + L-Arginine <=> CoA + N2-Succinyl-L-arginine (R00832, EC 2.3.1.109). Catalysed by arginine N-succinyltransferase: AnaeK_0188.
  Agmatine => Putrescine. Agmatine + H2O <=> Putrescine + Urea (R01157, EC 3.5.3.11). Catalysed by agmatinase: AnaeK_1264.
  4-Guanidinobutanamide => 4-Guanidinobutanoate. 4-Guanidinobutanamide + H2O <=> 4-Guanidinobutanoate + Ammonia (R03180, EC 3.5.1.4). Catalysed by amidase: AnaeK_3007.
  L-erythro-4-Hydroxyglutamate => (4R)-4-Hydroxy-2-oxoglutarate. L-erythro-4-Hydroxyglutamate + 2-Oxoglutarate <=> (4R)-4-Hydroxy-2-oxoglutarate + L-Glutamate (R05052, EC 2.6.1.1). Catalysed by aspartate aminotransferase: AnaeK_2116; aspartate aminotransferase: AnaeK_1558.
